blankName (saracardoso/Metabolic_Models): Carnitine shuttle (peroxisomal)
Organism: Homo sapiens
8 reactions and 7 genes.

1. MAR03027
   L-carnitine [cytosol] + malonyl-carnitin [peroxisome] <-> L-carnitine [peroxisome] + malonyl-carnitin [cytosol]
   Evidence: PMID 14598172, 18406340, 6361812, 8132483, 1735445, 1988962, 2351134, 2355017, 7892212
   MetaNetX MNXR105420

2. MAR03028, EC 2.3.1.21
   CoA + malonyl-carnitin <-> L-carnitine + malonyl-CoA  (peroxisome)
   Genes: CPT1A or CPT1C or CPT1B
   Evidence: PMID 1735445, 1988962, 2355017, 6361812, 7892212
   KEGG R01923; MetaNetX MNXR105343, MNXR107232

3. MAR03029
   L-carnitine [cytosol] + O-acetylcarnitine [peroxisome] <-> L-carnitine [peroxisome] + O-acetylcarnitine [cytosol]
   Genes: CRAT
   Evidence: PMID 14598172, 1735445, 18406340, 1988962, 2351134, 2355017, 6361812, 7892212, 8132483
   MetaNetX MNXR96898

4. MAR03030, EC 2.3.1.7
   CoA + O-acetylcarnitine <-> acetyl-CoA + L-carnitine  (peroxisome)
   Genes: CRAT
   Evidence: PMID 2351134, 12562770, 14598172, 2351134, 6361812, 8132483
   KEGG R02396; MetaNetX MNXR96926

5. MAR03033
   L-carnitine [cytosol] + L-octanoylcarnitine [peroxisome] <-> L-carnitine [peroxisome] + L-octanoylcarnitine [cytosol]
   Genes: SLC25A20 or SLC25A29
   Evidence: PMID 14598172, 18406340, 6361812, 8132483, 1735445, 1988962, 2351134, 2355017, 7892212
   MetaNetX MNXR105416

6. MAR03034, EC 2.3.1.137
   CoA + L-octanoylcarnitine <-> L-carnitine + octanoyl-CoA  (peroxisome)
   Genes: CROT
   Evidence: PMID 1735445, 1988962, 2355017, 6361812, 7892212
   KEGG R03779; MetaNetX MNXR108416, MNXR96425

7. MAR03035
   L-carnitine [cytosol] + O-propanoylcarnitine [peroxisome] <-> L-carnitine [peroxisome] + O-propanoylcarnitine [cytosol]
   Genes: SLC25A20 or SLC25A29
   MetaNetX MNXR96897

8. MAR03037, EC 2.3.1.137
   CoA + O-propanoylcarnitine <-> L-carnitine + propanoyl-CoA  (peroxisome)
   Genes: CRAT
   Evidence: PMID 2351134, 12562770
   MetaNetX MNXR124918